A KEGG organism pathway
Organism: Chryseobacterium sp. 3008163 (Prokaryotes > Bacteria > Bacteroidota > Chryseobacterium)
Derived from the reference map by orthology, which does not show that the pathway is active here.
Only part of this genome's gene assignments is listed here.

[Genes]
- EAG08_20750: acyl-ACP desaturase [K03921; EC 1.14.19.2, 1.14.19.11, 1.14.19.26]

The pathway described above: Mycolic acid biosynthesis - Chryseobacterium sp. 3008163
KEGG pathway chrs00074
Class: Metabolism > Lipid metabolism
